One subsystem of BovataMiyake (maureencarey/paradigm), a genome-scale metabolic model of an organism or community that the file does not name: 18 reactions and 1 gene.
The model file names no subsystems; reactions are grouped by the subsystem or pathway that their identifiers have in BiGG, VMH, KEGG or MetaCyc, so a group may be only a fragment of its pathway.

1. N formyltyrosine oxidase
   2 N Formyl L tyrosine + H+ + Nicotinamide adenine dinucleotide phosphate - reduced => N N bisformyl dityrosine + Nicotinamide adenine dinucleotide phosphate  (cytosol)
   Genes: BOVATA_019510-t37_1-p1
   MetaNetX MNXR101947

2. Tyrosine transaminase, EC 2.6.1.9, 2.6.1.5, 2.6.1.57, 2.6.1.1
   2-Oxoglutarate + L-Tyrosine <=> 3-(4-Hydroxyphenyl)pyruvate + L-Glutamate  (cytosol)
   Rhea 15095, 15096; KEGG R00734; MetaNetX MNXR105000

3. Phenylalanine transaminase, EC 2.6.1.58, 2.6.1.57, 2.6.1.9, 2.6.1.5, 2.6.1.42, 2.6.1.1
   2-Oxoglutarate + L-Phenylalanine <=> L-Glutamate + Phenylpyruvate  (cytosol)
   KEGG R00694; MetaNetX MNXR102631

4. 3-deoxy-D-arabino-heptulosonate 7-phosphate synthetase, EC 2.5.1.54
   D-Erythrose 4-phosphate + H2O + Phosphoenolpyruvate => 2-Dehydro-3-deoxy-D-arabino-heptonate 7-phosphate + Phosphate  (cytosol)
   Rhea 14720, 14718; KEGG R01826; MetaNetX MNXR97218

5. 3-dehydroquinate synthase, EC 4.2.3.4
   2-Dehydro-3-deoxy-D-arabino-heptonate 7-phosphate => 3-Dehydroquinate + Phosphate  (cytosol)
   Rhea 21971, 21968; KEGG R03083; MetaNetX MNXR97447

6. 3-dehydroquinate dehydratase, irreversible, EC 4.2.1.10
   3-Dehydroquinate => 3-Dehydroshikimate + H2O  (cytosol)
   Rhea 21096, 21098; KEGG R03084; MetaNetX MNXR97449

7. Shikimate dehydrogenase, EC 1.1.1.282, 1.1.1.25
   3-Dehydroshikimate + H+ + Nicotinamide adenine dinucleotide phosphate - reduced <=> Nicotinamide adenine dinucleotide phosphate + Shikimate  (cytosol)
   Rhea 17739, 17737; KEGG R02413; MetaNetX MNXR104378

8. Shikimate kinase, EC 2.7.1.71
   ATP + Shikimate => ADP + H+ + Shikimate 5-phosphate  (cytosol)
   Rhea 13121, 13124; KEGG R02412; MetaNetX MNXR104379

9. 3-phosphoshikimate 1-carboxyvinyltransferase, EC 2.5.1.19
   Phosphoenolpyruvate + Shikimate 5-phosphate <=> 5-O-(1-Carboxyvinyl)-3-phosphoshikimate + Phosphate  (cytosol)
   Rhea 21259, 21257; KEGG R03460; MetaNetX MNXR103226

10. Chorismate synthase, EC 4.2.3.5
   5-O-(1-Carboxyvinyl)-3-phosphoshikimate => Chorismate + Phosphate  (cytosol)
   Rhea 21023, 21021; KEGG R01714; MetaNetX MNXR96709

11. Chorismate mutase, EC 5.4.99.5
   Chorismate => Prephenate  (cytosol)
   Rhea 13899, 13898; KEGG R01715; MetaNetX MNXR96708

12. Prephenate dehydratase, EC 4.2.1.51, 4.2.1.91
   H+ + Prephenate => CO2 + H2O + Phenylpyruvate  (cytosol)
   KEGG R01373; MetaNetX MNXR103123

13. Prephenate dehydrogenase  NADP, EC 1.3.1.13
   Nicotinamide adenine dinucleotide phosphate + Prephenate => 3-(4-Hydroxyphenyl)pyruvate + CO2 + Nicotinamide adenine dinucleotide phosphate - reduced  (cytosol)
   Rhea 21643, 21640; KEGG R01730; MetaNetX MNXR103122

14. Prephenate dehydrogenase, EC 1.3.1.12
   Nicotinamide adenine dinucleotide + Prephenate => 3-(4-Hydroxyphenyl)pyruvate + CO2 + Nicotinamide adenine dinucleotide - reduced  (cytosol)
   Rhea 13869, 13870; KEGG R01728; MetaNetX MNXR103121

15. Anthranilate phosphoribosyltransferase, EC 2.4.2.18
   Anthranilate + 5-Phospho-alpha-D-ribose 1-diphosphate => Diphosphate + N-(5-Phospho-D-ribosyl)anthranilate  (cytosol)
   Rhea 11770, 11769; KEGG R01073; MetaNetX MNXR95842

16. Phosphoribosylanthranilate isomerase (irreversible), EC 5.3.1.24
   N-(5-Phospho-D-ribosyl)anthranilate => 1-(2-Carboxyphenylamino)-1-deoxy-D-ribulose 5-phosphate  (cytosol)
   Rhea 21540, 21543; KEGG R03509; MetaNetX MNXR103156

17. Indole-3-glycerol-phosphate synthase, EC 4.1.1.48
   1-(2-Carboxyphenylamino)-1-deoxy-D-ribulose 5-phosphate + H+ => C'-(3-Indolyl)-glycerol 3-phosphate + CO2 + H2O  (cytosol)
   Rhea 23477, 23479; KEGG R03508; MetaNetX MNXR100814

18. Tryptophan synthase (indoleglycerol phosphate), EC 4.2.1.20
   C'-(3-Indolyl)-glycerol 3-phosphate + L-Serine => Glyceraldehyde 3-phosphate + H2O + L-Tryptophan  (cytosol)
   Rhea 10534, 10532; KEGG R02722; MetaNetX MNXR104343

Subsystem: Tyrosine, Tryptophan, and Phenylalanine Metabolism